Squalene and cholesterol synthesis in Staphylococcus aureus subsp aureus 21283
Subsystem of AGORA2 Staphylococcus aureus subsp aureus 21283, a genome-scale metabolic model of Staphylococcus aureus subsp aureus 21283, version 2.01. It holds 5 reactions and 5 genes.

reaction | equation | compartment | EC | gene rule | PMID
HMGCOAS: Hydroxymethylglutaryl CoA synthase | Coenzyme A + proton + Hydroxymethylglutaryl-CoA <=> Acetoacetyl-CoA + Acetyl-CoA + Water | cytosol | 2.3.3.10 | SA21283_RS11425 | -
MEVK1c: Mevalonate Kinase (ATP) Cytosol | ATP + (R)-mevalonate => (R)-5-phosphonatomevalonate(3-) + ADP + proton | cytosol | - | SA21283_RS08390 | -
PMEVKc: Phosphomevalonate Kinase, Cytosol | (R)-5-phosphonatomevalonate(3-) + ATP => (R)-5-Diphosphomevalonate + ADP | cytosol | - | SA21283_RS08380 | -
DPMVDc: Diphosphomevalonate Decarboxylase, Cytosol | (R)-5-Diphosphomevalonate + ATP => ADP + Carbon dioxide + Isopentenyl diphosphate + hydrogenphosphate | cytosol | - | SA21283_RS08385 | -
IPDDI: Isopentenyl-Diphosphate D-Isomerase | Isopentenyl diphosphate <=> Dimethylallyl diphosphate | cytosol | 5.3.3.2 | SA21283_RS07685 | -